C5-Branched dibasic acid metabolism in Corynebacterium urealyticum DSM 7111
Subsystem of Path2Models BMID000000142317, a genome-scale metabolic model of Corynebacterium urealyticum DSM 7111. It holds 4 reactions and 5 genes.
The model assigns no subsystems; reactions are grouped by the KEGG pathway of their KEGG reaction, so a group may be only a fragment of its pathway. Arrows are two-way because the pipeline did not curate directions.

1. R03898 (MNXR15483_i), EC 4.2.1.35
   H2O + citraconate(2-) ⇌ D-erythro-3-methylmalate(2-)  (intracellular)
   Genes: CU7111_0761 or CU7111_0762

2. (2R,3S)-3-methylmalate:NAD+ oxidoreductase (MNXR14719_i), EC 1.1.1.85, 1.1.1.n5
   NADH(2-) + CO(2) + 2-oxobutanoate ⇌ D-erythro-3-methylmalate(2-) + NAD(+)  (intracellular)
   Genes: CU7111_0749

3. (R)-2-Methylmalate hydro-lyase (MNXR7636_i), EC 4.2.1.35
   H2O + citraconate(2-) ⇌ D-citramalate(2-)  (intracellular)
   Genes: CU7111_0761 or CU7111_0762

4. pyruvate:pyruvate acetaldehydetransferase (decarboxylating) (MNXR392_i), EC 2.2.1.6, 4.1.3.18
   H(+) + 2 pyruvate ⇌ CO(2) + 2-acetyllactate  (intracellular)
   Genes: CU7111_0738 or CU7111_0739

Genes: CU7111_0761, CU7111_0762, CU7111_0749, CU7111_0738, CU7111_0739